Organism: Mus musculus
Category: Metabolite Pathway / Metabolic
Propagated by homology from PW039657

Description
A triglyceride (TG, triacylglycerol, TAG, or triacylglyceride) is an ester derived from glycerol and three fatty acids. Triglycerides are the main constituents of body fat in humans and other animals, as well as vegetable fat. They are also present in the blood to enable the bidirectional transference of adipose fat and blood glucose from the liver, and are a major component of human skin oils. (Wikipedia) De novo biosynthesis of triglycerides is also known as the phosphatidic acid pathway, and it is mainly associated with the liver and adipose tissue. All membrane-localized enzymes are coloured dark green in the image. First, dihydroxyacetone phosphate (or glycerone phosphate) from glycolysis is used by the cytosolic enzyme glycerol-3-phosphate dehydrogenase [NAD(+)] to synthesize sn-glycerol 3-phosphate. Second, the mitochondrial outer membrane enzyme glycerol-3-phosphate acyltransferase esterifies an acyl-group to the sn-1 position of sn-glycerol 3-phosphate to form 1-acyl-sn-glycerol 3-phosphate (lysophosphatidic acid or LPA). The next three steps are localized to the endoplasmic reticulum membrane. The enzyme 1-acyl-sn-glycerol-3-phosphate acyltransferase converts LPA into phosphatidic acid (1,2-diacyl-sn-glycerol 3-phosphate) by esterifying an acyl-group to the sn-2 position of the glycerol backbone. Next, magnesium-dependent phosphatidate phosphatase catalyzes the conversion of phosphatidic acid into diacylglycerol. Last, the enzyme diacylglycerol O-acyltransferase synthesizes triacylglycerol from diacylglycerol and a fatty acyl-CoA.

Reactions among these elements
1. Dihydroxyacetone phosphate + NADH => Glycerol 3-phosphate + NAD; catalyst: Glycerol-3-phosphate dehydrogenase [NAD(+)], cytoplasmic (Gpd1)
2. Anteisopentacosanoyl-CoA + Glycerol 3-phosphate => Coenzyme A + LysoPA(a-25:0/0:0); catalyst: Glycerol-3-phosphate acyltransferase (Gpam)
3. LysoPA(a-25:0/0:0) + Decanoyl-CoA => Coenzyme A + PA(a-25:0/10:0); catalyst: 1-Acyl-sn-glycerol-3-phosphate acyltransferase
4. PA(a-25:0/10:0) + Water => DG(a-25:0/10:0/0:0) + Phosphate; catalyst: Phosphatidate phosphatase
5. DG(a-25:0/10:0/0:0) + Isotridecanoyl-CoA => TG(a-25:0/10:0/i-13:0) + Coenzyme A; catalyst: Diacylglycerol O-acyltransferase

Proteins
Glycerol-3-phosphate dehydrogenase [NAD(+)], cytoplasmic (Gpd1, P13707)

Metabolites
Anteisopentacosanoyl-CoA; Coenzyme A; Decanoyl-CoA; DG(a-25:0/10:0/0:0); Dihydroxyacetone phosphate; Glycerol 3-phosphate; Hydrogen Ion; Isotridecanoyl-CoA; LysoPA(a-25:0/0:0); NAD; NADH; PA(a-25:0/10:0); Phosphate; TG(a-25:0/10:0/i-13:0); Water

References
PMID 3027100, PMID 3755721, PMID 3015943, PMID 1721057, PMID 16682971, PMID 16141072, PMID 9299423, PMID 14656967, PMID 15367102, PMID 11792863, PMID 11138012, PMID 9789033

Pathway: De Novo Triacylglycerol Biosynthesis TG(a-25:0/10:0/i-13:0) (SMP0146741, PW148410)